One subsystem of Salmonella typhimurium LT2 (ModelSEED/ProjectNotebooks), a genome-scale metabolic model of Salmonella enterica subsp. enterica serovar Typhimurium str. LT2: 272 reactions and 269 genes (part 1 of 2).
The model file names no subsystems; reactions are grouped by the subsystem or pathway that their identifiers have in BiGG, VMH, KEGG or MetaCyc, so a group may be only a fragment of its pathway.

1. D-Fructose 6-phosphate transport via proton symport
   H+ [extracellular space] + D-fructose-6-phosphate [extracellular space] ⇌ D-fructose-6-phosphate [cytosol] + H+ [cytosol]
   Genes: FILLING

2. Tween 80 transport via proton symport
   H+ [extracellular space] + Tween 80 [extracellular space] ⇌ Tween 80 [cytosol] + H+ [cytosol]
   Genes: FILLING

3. Glutathione transport via proton symport
   H+ [extracellular space] + GSH [extracellular space] ⇌ GSH [cytosol] + H+ [cytosol]
   Genes: FILLING

4. D-Aspartate transport via proton symport
   H+ [extracellular space] + D-Aspartate [extracellular space] ⇌ D-Aspartate [cytosol] + H+ [cytosol]
   Genes: FILLING

5. L-Djenkolic acid transport via proton symport
   H+ [extracellular space] + Djenkolate [extracellular space] ⇌ Djenkolate [cytosol] + H+ [cytosol]
   Genes: FILLING

6. 2-Hydroxyethanesulfonate transport via proton symport
   H+ [extracellular space] + Isethionate [extracellular space] ⇌ Isethionate [cytosol] + H+ [cytosol]
   Genes: FILLING

7. D-Glucosamine transport via proton antiport
   GLUM [extracellular space] + H+ [cytosol] ⇌ H+ [extracellular space] + GLUM [cytosol]
   Genes: FILLING

8. Lanthionine transport via proton antiport
   Lanthionine [extracellular space] + H+ [cytosol] ⇌ H+ [extracellular space] + Lanthionine [cytosol]
   Genes: FILLING

9. Lead (Pb+2) ABC transporter
   H2O [cytosol] + ATP [cytosol] + Pb [cytosol] → Pb [extracellular space] + Phosphate [cytosol] + ADP [cytosol] + H+ [cytosol]
   Genes: peg_3453 or peg_483 or peg_339

10. Mercury (Hg+2) ABC transporter
   H2O [cytosol] + ATP [cytosol] + Hg2+ [cytosol] → Hg2+ [extracellular space] + Phosphate [cytosol] + ADP [cytosol] + H+ [cytosol]
   Genes: peg_3453 or peg_483 or peg_339

11. D-Threonine transport via proton symport
   H+ [extracellular space] + D-Threonine [extracellular space] ⇌ D-Threonine [cytosol] + H+ [cytosol]
   Genes: FILLING

12. 2-Oxobutanoate transport via proton symport
   H+ [extracellular space] + 2-Oxobutyrate [extracellular space] ⇌ 2-Oxobutyrate [cytosol] + H+ [cytosol]
   Genes: FILLING

13. alpha-Methyl-D-glucoside transport via proton symport
   alpha-Methyl-D-glucoside [extracellular space] + H+ [extracellular space] ⇌ alpha-Methyl-D-glucoside [cytosol] + H+ [cytosol]
   Genes: FILLING

14. butanesulfonate transport via proton symport
   H+ [extracellular space] + butanesulfonate [extracellular space] ⇌ butanesulfonate [cytosol] + H+ [cytosol]
   Genes: FILLING

15. 2',3'-Cyclic GMP transport via proton symport
   H+ [extracellular space] + 2',3'-Cyclic GMP [extracellular space] ⇌ H+ [cytosol] + 2',3'-Cyclic GMP [cytosol]
   Genes: FILLING

16. N-Acetylmethionine transport via proton symport
   H+ [extracellular space] + N-Acetylmethionine [extracellular space] ⇌ N-Acetylmethionine [cytosol] + H+ [cytosol]
   Genes: FILLING

17. 6-Aminohexanoate transport via proton symport
   H+ [extracellular space] + Epsilcapramine [extracellular space] ⇌ Epsilcapramine [cytosol] + H+ [cytosol]
   Genes: FILLING

18. Lipoamide transport via proton symport
   Lipoamide [extracellular space] + H+ [extracellular space] ⇌ Lipoamide [cytosol] + H+ [cytosol]
   Genes: FILLING

19. Hypotaurine transport via proton symport
   H+ [extracellular space] + Hypotaurine [extracellular space] ⇌ Hypotaurine [cytosol] + H+ [cytosol]
   Genes: FILLING

20. 5-Aminopentanoate transport via proton symport
   H+ [extracellular space] + 5-Aminopentanoate [extracellular space] ⇌ 5-Aminopentanoate [cytosol] + H+ [cytosol]
   Genes: FILLING

21. 3-Sulfino-L-alanine transport via proton antiport
   3-Sulfinoalanine [extracellular space] + H+ [cytosol] ⇌ H+ [extracellular space] + 3-Sulfinoalanine [cytosol]
   Genes: FILLING

22. (R,R)-Tartaric acid transport via proton symport
   2 H+ [extracellular space] + Tartrate [extracellular space] ⇌ Tartrate [cytosol] + 2 H+ [cytosol]
   Genes: FILLING

23. Tween 20 transport via proton symport
   H+ [extracellular space] + Tween 20 [extracellular space] ⇌ Tween 20 [cytosol] + H+ [cytosol]
   Genes: FILLING

24. phosphate ABC transporter permease protein
   H+ [extracellular space] + PPi [extracellular space] ⇌ PPi [cytosol] + H+ [cytosol]
   Genes: FILLING

25. Phosphotyrosine transport via proton symport
   H+ [extracellular space] + Phosphotyrosine [extracellular space] ⇌ Phosphotyrosine [cytosol] + H+ [cytosol]
   Genes: FILLING

26. D-Glucose 1-phosphate transport via proton symport
   H+ [extracellular space] + Glucose-1-phosphate [extracellular space] ⇌ Glucose-1-phosphate [cytosol] + H+ [cytosol]
   Genes: FILLING

27. 4-Aminobenzenesulfonate transport via proton symport
   Sulfanilic acid [extracellular space] + H+ [extracellular space] ⇌ Sulfanilic acid [cytosol] + H+ [cytosol]
   Genes: FILLING

28. 2-Hydroxybutanoic acid transport via proton symport
   H+ [extracellular space] + 2-Hydroxybutyrate [extracellular space] ⇌ 2-Hydroxybutyrate [cytosol] + H+ [cytosol]
   Genes: FILLING

29. tricarballylate transport via proton symport
   H+ [extracellular space] + tricarballylate [extracellular space] ⇌ tricarballylate [cytosol] + H+ [cytosol]
   Genes: FILLING

30. Ammonia transport via diffusion
   NH3 [extracellular space] ⇌ NH3 [cytosol]
   Genes: peg_449

31. CO2 transport via diffusion
   CO2 [extracellular space] ⇌ CO2 [cytosol]
   Genes: none (spontaneous)

32. O2 transport via diffusion
   O2 [extracellular space] ⇌ O2 [cytosol]
   Genes: none (spontaneous)

33. Pyruvate transport via proton symport
   H+ [extracellular space] + Pyruvate [extracellular space] ⇌ Pyruvate [cytosol] + H+ [cytosol]
   Genes: FILLING

34. maltose transport via PEP:Pyr PTS
   Phosphoenolpyruvate [cytosol] + Maltose [extracellular space] ⇌ maltose-6-phosphate [cytosol] + Pyruvate [cytosol]
   Genes: peg_4069

35. D-sorbitol transport via PEP:Pyr PTS
   Phosphoenolpyruvate [cytosol] + Sorbitol [extracellular space] ⇌ Pyruvate [cytosol] + Sorbitol 6-phosphate [cytosol]
   Genes: peg_2731 or peg_2730 or peg_2658 or peg_2732

36. mannitol transport via PEP:Pyr PTS
   Phosphoenolpyruvate [cytosol] + D-Mannitol [extracellular space] ⇌ D-mannitol-1-phosphate [cytosol] + Pyruvate [cytosol]
   Genes: peg_3561

37. D-mannose transport via PEP:Pyr PTS
   Phosphoenolpyruvate [cytosol] + D-Mannose [extracellular space] ⇌ D-mannose-6-phosphate [cytosol] + Pyruvate [cytosol]
   Genes: peg_4363 or peg_1773 or peg_4364 or peg_1772 or peg_4365 or peg_1771 or peg_4366 or peg_554 or peg_555 or peg_556 or peg_557

38. Glucose-phosphotransferase (PTS) system
   Phosphoenolpyruvate [cytosol] + D-Glucose [extracellular space] ⇌ D-glucose-6-phosphate [cytosol] + Pyruvate [cytosol]
   Genes: peg_1164 or peg_2664 or peg_2349

39. N-Acetyl-D-glucosamine transport via PEP:Pyr PTS
   Phosphoenolpyruvate [cytosol] + N-Acetyl-D-glucosamine [extracellular space] ⇌ N-Acetyl-D-glucosamine 6-phosphate [cytosol] + Pyruvate [cytosol]
   Genes: peg_658

40. D-fructose transport via PEP:Pyr PTS
   Phosphoenolpyruvate [cytosol] + D-Fructose [extracellular space] ⇌ Pyruvate [cytosol] + D-fructose-1-phosphate [cytosol]
   Genes: peg_3731

41. Galactitol transport via PEP:Pyr PTS
   Dulcose [extracellular space] + Phosphoenolpyruvate [cytosol] ⇌ Galactitol 1-phosphate [cytosol] + Pyruvate [cytosol]
   Genes: peg_3147 and peg_3148 and peg_3149

42. Glucose-6-phosphate transport via phosphate antiport
   2 Phosphate [cytosol] + D-glucose-6-phosphate [extracellular space] ⇌ D-glucose-6-phosphate [cytosol] + 2 Phosphate [extracellular space]
   Genes: peg_3661

43. Mannose-6-phosphate transport via phosphate antiport
   2 Phosphate [cytosol] + D-mannose-6-phosphate [extracellular space] ⇌ D-mannose-6-phosphate [cytosol] + 2 Phosphate [extracellular space]
   Genes: peg_3661

44. GLUt4i
   L-Glutamate [extracellular space] + Na+ [extracellular space] ⇌ L-Glutamate [cytosol] + Na+ [cytosol]
   Genes: peg_3622

45. GLUt2
   H+ [extracellular space] + L-Glutamate [extracellular space] ⇌ L-Glutamate [cytosol] + H+ [cytosol]
   Genes: peg_4121

46. trehalose transport in via proton symporter
   H+ [extracellular space] + TRHL [extracellular space] ⇌ TRHL [cytosol] + H+ [cytosol]
   Genes: FILLING

47. Branched chain amino acid:H+ symporter (Leucine)
   H+ [extracellular space] + L-Leucine [extracellular space] ⇌ L-Leucine [cytosol] + H+ [cytosol]
   Genes: peg_385

48. Branched chain amino acid:H+ symporter (Isoleucine)
   H+ [extracellular space] + L-Isoleucine [extracellular space] ⇌ L-Isoleucine [cytosol] + H+ [cytosol]
   Genes: peg_385

49. deoxyguanosine transport in via proton symport
   H+ [extracellular space] + Deoxyguanosine [extracellular space] ⇌ Deoxyguanosine [cytosol] + H+ [cytosol]
   Genes: peg_2331 or peg_3005

50. deoxyinosine transport in via proton symport
   H+ [extracellular space] + Deoxyinosine [extracellular space] ⇌ Deoxyinosine [cytosol] + H+ [cytosol]
   Genes: peg_2331 or peg_3005

51. deoxyuridine transport in via proton symport
   H+ [extracellular space] + Deoxyuridine [extracellular space] ⇌ Deoxyuridine [cytosol] + H+ [cytosol]
   Genes: peg_2331 or peg_3005

52. L-cysteine reversible transport via proton symport
   L-Cysteine [extracellular space] + H+ [extracellular space] ⇌ L-Cysteine [cytosol] + H+ [cytosol]
   Genes: FILLING

53. Gly-Phe ABC transporters, EC 3.A.1.5.-
   H2O [cytosol] + Gly-Phe [extracellular space] + ATP [cytosol] → Phosphate [cytosol] + Gly-Phe [cytosol] + ADP [cytosol]
   Genes: peg_2143 or peg_441 or peg_1691 or peg_2142 or peg_1690 or peg_814 or peg_3506 or peg_1689 or peg_3507 or peg_1688 or peg_3508 or peg_1687 or peg_3733 or peg_3504 or peg_3505

54. Gly-Try ABC transporters, EC 3.A.1.5.-
   H2O [cytosol] + Gly-Tyr [extracellular space] + ATP [cytosol] → Phosphate [cytosol] + Gly-Tyr [cytosol] + ADP [cytosol]
   Genes: peg_2143 or peg_441 or peg_1691 or peg_2142 or peg_1690 or peg_814 or peg_3506 or peg_1689 or peg_3507 or peg_1688 or peg_3508 or peg_1687 or peg_3733 or peg_3504 or peg_3505

55. Gly-Cys ABC transporters, EC 3.A.1.5.-
   H2O [cytosol] + Gly-Cys [extracellular space] + ATP [cytosol] → Phosphate [cytosol] + Gly-Cys [cytosol] + ADP [cytosol]
   Genes: peg_2143 or peg_441 or peg_1691 or peg_2142 or peg_1690 or peg_814 or peg_3506 or peg_1689 or peg_3507 or peg_1688 or peg_3508 or peg_1687 or peg_3733 or peg_3504 or peg_3505

56. Gly-Leu ABC transporters, EC 3.A.1.5.-
   H2O [cytosol] + ATP [cytosol] + Gly-Leu [extracellular space] → Phosphate [cytosol] + Gly-Leu [cytosol] + ADP [cytosol]
   Genes: peg_2143 or peg_441 or peg_1691 or peg_2142 or peg_1690 or peg_814 or peg_3506 or peg_1689 or peg_3507 or peg_1688 or peg_3508 or peg_1687 or peg_3733 or peg_3504 or peg_3505

57. L-lysine reversible transport via proton symport
   H+ [extracellular space] + L-Lysine [extracellular space] → L-Lysine [cytosol] + H+ [cytosol]
   Genes: peg_2125

58. Lysine/Cadaverine antiporter
   H+ [extracellular space] + Cadaverine [cytosol] + L-Lysine [extracellular space] ⇌ Cadaverine [extracellular space] + L-Lysine [cytosol] + H+ [cytosol]
   Genes: peg_2472

59. Cytidine- 2'- Monophosphate transport in via proton symport
   H+ [extracellular space] + 2'-Cytidylic acid [extracellular space] ⇌ 2'-Cytidylic acid [cytosol] + H+ [cytosol]
   Genes: FILLING

60. 2-Aminoethyl Phosphonic Acid transport in via proton symport
   H+ [extracellular space] + Ciliatine [extracellular space] ⇌ Ciliatine [cytosol] + H+ [cytosol]
   Genes: FILLING

61. Adenosine- 2'-Monophosphate transport in via proton symport
   H+ [extracellular space] + AMP 2'-phosphate [extracellular space] ⇌ AMP 2'-phosphate [cytosol] + H+ [cytosol]
   Genes: FILLING

62. Phosphocreatine transport in via proton symport
   H+ [extracellular space] + Phosphocreatine [extracellular space] ⇌ Phosphocreatine [cytosol] + H+ [cytosol]
   Genes: FILLING

63. Cystathionine transport in via proton symport
   H+ [extracellular space] + Cystathionine [extracellular space] ⇌ Cystathionine [cytosol] + H+ [cytosol]
   Genes: FILLING

64. O-Phosphoryl-Ethanolamine transport in via proton symport
   H+ [extracellular space] + Phosphoethanolamine [extracellular space] ⇌ Phosphoethanolamine [cytosol] + H+ [cytosol]
   Genes: FILLING

65. D-Asparagine transport in via proton symport
   H+ [extracellular space] + D-Asparagine [extracellular space] ⇌ D-Asparagine [cytosol] + H+ [cytosol]
   Genes: FILLING

66. Tripolyphosphate transport in via proton symport
   H+ [extracellular space] + Triphosphate [extracellular space] ⇌ Triphosphate [cytosol] + H+ [cytosol]
   Genes: FILLING

67. Tetrathionate transport in via proton symport
   H+ [extracellular space] + Tetrathionate [extracellular space] ⇌ Tetrathionate [cytosol] + H+ [cytosol]
   Genes: FILLING

68. Taurocholic Acid transport in via proton symport
   H+ [extracellular space] + Taurocholate [extracellular space] ⇌ Taurocholate [cytosol] + H+ [cytosol]
   Genes: FILLING

69. D-Lysine transport in via proton symport
   H+ [extracellular space] + D-Lysine [extracellular space] ⇌ H+ [cytosol] + D-Lysine [cytosol]
   Genes: FILLING

70. PIt6, EC 2.A.20.-.-
   Phosphate [cytosol] + H+ [cytosol] → H+ [extracellular space] + Phosphate [extracellular space]
   Genes: peg_3466

71. DADNt2
   H+ [extracellular space] + Deoxyadenosine [extracellular space] ⇌ Deoxyadenosine [cytosol] + H+ [cytosol]
   Genes: peg_2331 and peg_3005

72. ADNt2r
   H+ [extracellular space] + Adenosine [extracellular space] ⇌ Adenosine [cytosol] + H+ [cytosol]
   Genes: peg_2331 or peg_3005

73. H2Ot5
   H2O [cytosol] → H2O [extracellular space]
   Genes: none (spontaneous)

74. INSt2r
   H+ [extracellular space] + Inosine [extracellular space] ⇌ Inosine [cytosol] + H+ [cytosol]
   Genes: peg_2331 or peg_3005

75. THRt2
   H+ [extracellular space] + L-Threonine [extracellular space] ⇌ L-Threonine [cytosol] + H+ [cytosol]
   Genes: peg_3133

76. TYRt6, EC 2.A.3.1.-
   H+ [extracellular space] + L-Tyrosine [extracellular space] ⇌ L-Tyrosine [cytosol] + H+ [cytosol]
   Genes: peg_1875 or peg_148

77. PHEt6, EC 2.A.3.1.-
   H+ [extracellular space] + L-Phenylalanine [extracellular space] ⇌ L-Phenylalanine [cytosol] + H+ [cytosol]
   Genes: peg_548 and peg_148

78. SERt2, EC 2.A.42.-.-
   L-Serine [extracellular space] + H+ [extracellular space] ⇌ L-Serine [cytosol] + H+ [cytosol]
   Genes: peg_2916 or peg_4232 or peg_2866 or peg_3129 or peg_3503

79. L-Valine-ABC transport, EC 3.6.3.22
   H2O [cytosol] + L-Valine [extracellular space] + ATP [cytosol] → Phosphate [cytosol] + L-Valine [cytosol] + ADP [cytosol] + H+ [cytosol]
   Genes: peg_3444 or peg_3440 or peg_3437 or peg_3438 or peg_3439

80. L-valine transport in via proton symport
   H+ [extracellular space] + L-Valine [extracellular space] ⇌ L-Valine [cytosol] + H+ [cytosol]
   Genes: peg_385

81. D-Galactose ABC transport
   H2O [cytosol] + Galactose [extracellular space] + ATP [cytosol] → Phosphate [cytosol] + Galactose [cytosol] + ADP [cytosol] + H+ [cytosol]
   Genes: peg_2115 and peg_2114 and peg_2113

82. D-galactose transport in via proton symport
   H+ [extracellular space] + Galactose [extracellular space] ⇌ Galactose [cytosol] + H+ [cytosol]
   Genes: peg_3666 or peg_2983 or peg_2910

83. Putrescine-ABC transport, EC 3.6.3.31
   H2O [cytosol] + Putrescine [extracellular space] + ATP [cytosol] → Phosphate [cytosol] + Putrescine [cytosol] + ADP [cytosol] + H+ [cytosol]
   Genes: peg_1187 and peg_1186 and peg_1184 and peg_1183 and peg_840 and peg_841 and peg_842 and peg_843

84. putrescine/ornithine antiporter
   Putrescine [extracellular space] + Ornithine [cytosol] ⇌ Putrescine [cytosol] + Ornithine [extracellular space]
   Genes: peg_673

85. L-Ornithine-ABC transport, EC 3.6.3.21
   H2O [cytosol] + ATP [cytosol] + Ornithine [extracellular space] → Phosphate [cytosol] + Ornithine [cytosol] + ADP [cytosol] + H+ [cytosol]
   Genes: peg_2278

86. arginine/ornithine antiporter
   L-Arginine [extracellular space] + Ornithine [cytosol] ⇌ L-Arginine [cytosol] + Ornithine [extracellular space]
   Genes: peg_1428 or peg_4292

87. L-Histidine-ABC transport, EC 3.6.3.21
   H2O [cytosol] + L-Histidine [extracellular space] + ATP [cytosol] → Phosphate [cytosol] + L-Histidine [cytosol] + ADP [cytosol] + H+ [cytosol]
   Genes: peg_2276 and peg_2275 and peg_2274 and peg_2277

88. L-Proline-ABC transport, EC 3.6.3.22
   H2O [cytosol] + ATP [cytosol] + L-Proline [extracellular space] → Phosphate [cytosol] + L-Proline [cytosol] + ADP [cytosol] + H+ [cytosol]
   Genes: peg_2713 and peg_2712 and peg_2714

89. EX_pro_L_e
   L-Proline [extracellular space] ⇌ L-Proline [cytosol]
   Genes: peg_4128

90. Na+:proline symport
   Na+ [extracellular space] + L-Proline [extracellular space] ⇌ Na+ [cytosol] + L-Proline [cytosol]
   Genes: peg_1089

91. L-proline transport in via proton symport
   H+ [extracellular space] + L-Proline [extracellular space] ⇌ L-Proline [cytosol] + H+ [cytosol]
   Genes: peg_4128

92. Maltose-ABC transport, EC 3.6.3.18, 3.6.3.19, 3.A.1.1.-
   H2O [cytosol] + Maltose [extracellular space] + ATP [cytosol] → Maltose [cytosol] + Phosphate [cytosol] + ADP [cytosol] + H+ [cytosol]
   Genes: peg_4066 and peg_4067 and peg_4068 and peg_4069 and peg_4065

93. L-Glutamine-ABC transport, EC 3.6.3.21, 7.4.2.1
   H2O [cytosol] + L-Glutamine [extracellular space] + ATP [cytosol] → Phosphate [cytosol] + ADP [cytosol] + L-Glutamine [cytosol] + H+ [cytosol]
   Genes: peg_792 and peg_793 and peg_794

94. sn-Glycerol ABC transport, EC 3.6.3.20, 7.6.2.j
   H2O [cytosol] + Glycerol-3-phosphate [extracellular space] + ATP [cytosol] → Glycerol-3-phosphate [cytosol] + Phosphate [cytosol] + ADP [cytosol] + H+ [cytosol]
   Genes: peg_3432 and peg_3433 and peg_3434 and peg_3431

95. glycerol-3-phosphate transport in via proton symport
   H+ [extracellular space] + Glycerol-3-phosphate [extracellular space] ⇌ Glycerol-3-phosphate [cytosol] + H+ [cytosol]
   Genes: peg_2206

96. L-Lysine-ABC transport, EC 3.6.3.21
   H2O [cytosol] + ATP [cytosol] + L-Lysine [extracellular space] → Phosphate [cytosol] + L-Lysine [cytosol] + ADP [cytosol] + H+ [cytosol]
   Genes: peg_2278

97. L-Aspartate-ABC transport, EC 3.6.3.21
   H2O [cytosol] + ATP [cytosol] + L-Aspartate [extracellular space] → Phosphate [cytosol] + L-Aspartate [cytosol] + ADP [cytosol] + H+ [cytosol]
   Genes: peg_642 and peg_643 and peg_644 and peg_645

98. L-asparate transport via proton symport (3 H)
   3 H+ [extracellular space] + L-Aspartate [extracellular space] ⇌ L-Aspartate [cytosol] + 3 H+ [cytosol]
   Genes: peg_4139 and peg_4162

99. Aspartate-H+ symport
   H+ [extracellular space] + L-Aspartate [extracellular space] ⇌ L-Aspartate [cytosol] + H+ [cytosol]
   Genes: peg_4121

100. Sulfate-ABC transport, EC 3.6.3.25
   H2O [cytosol] + Sulfate [extracellular space] + ATP [cytosol] → Phosphate [cytosol] + ADP [cytosol] + Sulfate [cytosol] + H+ [cytosol]
   Genes: peg_2357 or peg_2345 or peg_2359 or peg_2358 or peg_2360

101. sulfate transport in via proton symport, EC 2.A.53.-.-
   H+ [extracellular space] + Sulfate [extracellular space] ⇌ Sulfate [cytosol] + H+ [cytosol]
   Genes: UNIVERSAL

102. L-Arginine-ABC transport, EC 3.6.3.21, 3.A.1.3.-
   H2O [cytosol] + ATP [cytosol] + L-Arginine [extracellular space] → L-Arginine [cytosol] + Phosphate [cytosol] + ADP [cytosol] + H+ [cytosol]
   Genes: peg_850 and peg_849 and peg_851 and peg_853

103. L-Leucine-ABC transport, EC 3.6.3.22
   H2O [cytosol] + L-Leucine [extracellular space] + ATP [cytosol] → Phosphate [cytosol] + L-Leucine [cytosol] + ADP [cytosol] + H+ [cytosol]
   Genes: peg_3444 or peg_3440 or peg_3441 or peg_3437 or peg_3438 or peg_3439

104. Ferrichrome ABC transport
   H2O [cytosol] + ATP [cytosol] + Ferrichrome [extracellular space] → Ferrichrome [cytosol] + Phosphate [cytosol] + ADP [cytosol] + H+ [cytosol]
   Genes: peg_738

105. Vitamin ABC transport
   Vitamin B12 [extracellular space] + H2O [cytosol] + ATP [cytosol] → Phosphate [cytosol] + Vitamin B12 [cytosol] + ADP [cytosol] + H+ [cytosol]
   Genes: peg_1297 and peg_1299 and peg_204

106. Thiamin-ABC transport, EC 7.6.2.p
   H2O [cytosol] + ATP [cytosol] + Thiamin [extracellular space] → Thiamin [cytosol] + Phosphate [cytosol] + ADP [cytosol] + H+ [cytosol]
   Genes: peg_104 and peg_105 and peg_106

107. L-Isoleucine-ABC transport, EC 3.6.3.22
   H2O [cytosol] + ATP [cytosol] + L-Isoleucine [extracellular space] → L-Isoleucine [cytosol] + Phosphate [cytosol] + ADP [cytosol] + H+ [cytosol]
   Genes: peg_3444 or peg_3440 or peg_3437 or peg_3438 or peg_3439

108. Nickel-ABC transport, EC 3.6.3.24, 7.2.2.i
   H2O [cytosol] + Ni2+ [extracellular space] + ATP [cytosol] → Ni2+ [cytosol] + Phosphate [cytosol] + ADP [cytosol] + H+ [cytosol]
   Genes: peg_2685

109. Spermidine-ABC transport, EC 3.6.3.31
   H2O [cytosol] + ATP [cytosol] + Spermidine [extracellular space] → Spermidine [cytosol] + Phosphate [cytosol] + ADP [cytosol] + H+ [cytosol]
   Genes: peg_1187 and peg_1186 and peg_1184 and peg_1183 and peg_840 and peg_841 and peg_842 and peg_843

110. Thiosulfate-ABC transport, EC 3.6.3.25, 7.3.2.d
   H2O [cytosol] + ATP [cytosol] + H2S2O3 [extracellular space] → Phosphate [cytosol] + H2S2O3 [cytosol] + ADP [cytosol] + H+ [cytosol]
   Genes: peg_2357 or peg_2360

111. Betaine-ABC transport, EC 3.A.1.12.-
   H2O [cytosol] + BET [extracellular space] + ATP [cytosol] → Phosphate [cytosol] + BET [cytosol] + ADP [cytosol] + H+ [cytosol]
   Genes: peg_2713 and peg_2712 and peg_2714

112. D-Methionine-ABC transport, EC 7.4.2.j
   H2O [cytosol] + D-Methionine [extracellular space] + ATP [cytosol] → Phosphate [cytosol] + D-Methionine [cytosol] + ADP [cytosol] + H+ [cytosol]
   Genes: peg_495 or peg_496 or peg_497 or peg_487

113. potassium transport out via proton antiport, EC 2.A.37.-.-
   H+ [extracellular space] + K+ [cytosol] ⇌ K+ [extracellular space] + H+ [cytosol]
   Genes: peg_3290 or peg_3845

114. inositol transport in via proton symport
   H+ [extracellular space] + L-Inositol [extracellular space] ⇌ L-Inositol [cytosol] + H+ [cytosol]
   Genes: peg_4253 and peg_4252

115. Orthophosphate-ABC transport, EC 3.6.3.27, 3.A.1.7.-, 7.3.2.1
   H2O [cytosol] + Phosphate [extracellular space] + ATP [cytosol] ⇌ 2 Phosphate [cytosol] + ADP [cytosol] + H+ [cytosol]
   Genes: peg_3730 or peg_3407 or peg_3727 or peg_3729

116. L-Glutamate-ABC transport, EC 3.6.3.21
   H2O [cytosol] + L-Glutamate [extracellular space] + ATP [cytosol] → L-Glutamate [cytosol] + Phosphate [cytosol] + ADP [cytosol] + H+ [cytosol]
   Genes: peg_642 and peg_643 and peg_644 and peg_645

117. Manganese-ABC transport, EC 3.6.3.35, 3.A.1.15.-, 7.2.2.c
   Mn2+ [extracellular space] + H2O [cytosol] + ATP [cytosol] → Phosphate [cytosol] + Mn2+ [cytosol] + ADP [cytosol] + H+ [cytosol]
   Genes: peg_2760 and peg_2762 and peg_2761 and peg_2759

118. Zinc-ABC transport, EC 3.A.1.15.-, 7.2.2.s
   H2O [cytosol] + Zn2+ [extracellular space] + ATP [cytosol] → Phosphate [cytosol] + Zn2+ [cytosol] + ADP [cytosol] + H+ [cytosol]
   Genes: peg_1833 and peg_1832 and peg_1831

119. Glucose dehydrogenase (ubiquinone-8 as acceptor)
   Ubiquinone-8 [cytosol] + D-Glucose [extracellular space] + H2O [extracellular space] → H+ [extracellular space] + Ubiquinol-8 [cytosol] + GLCN [extracellular space]
   Genes: peg_167

120. D-gluconate transport via proton symport
   H+ [extracellular space] + GLCN [extracellular space] ⇌ GLCN [cytosol] + H+ [cytosol]
   Genes: peg_4310 or peg_3392

121. cytochrome oxidase bo3 (ubiquinol-8: 2.5 protons)
   Ubiquinol-8 [cytosol] + 0.5 O2 [cytosol] + 2.5 H+ [cytosol] → 2.5 H+ [extracellular space] + H2O [cytosol] + Ubiquinone-8 [cytosol]
   Genes: peg_705 or peg_1734 or peg_426 or peg_1733 or peg_427 or peg_713 or peg_922 or peg_428 or peg_714 or peg_923 or peg_425

122. hydrogenase (ubiquinone-8: 2 protons), EC 1.18.99.1
   Ubiquinone-8 [cytosol] + H2 [cytosol] + 2 H+ [cytosol] → 2 H+ [extracellular space] + Ubiquinol-8 [cytosol]
   Genes: peg_1488 or peg_1487 or peg_1486 or peg_2750 or peg_713 or peg_3041 or peg_1729 or peg_1728 or peg_2746 or peg_1733 or peg_2745 or peg_1727 or peg_2749 or peg_2748 or peg_2747

123. 3-phenylpropionate transport via proton symport, reversible
   H+ [extracellular space] + Phenylpropanoate [extracellular space] ⇌ Phenylpropanoate [cytosol] + H+ [cytosol]
   Genes: peg_2468

124. NAD(P) transhydrogenase, EC 1.6.1.1
   NADH [cytosol] + 2 H+ [extracellular space] + NADP [cytosol] ⇌ NADPH [cytosol] + NAD [cytosol] + 2 H+ [cytosol]
   Genes: peg_1431 or peg_1430 or peg_3978

125. NADH dehydrogenase (ubiquinone-8 & 3.5 protons), EC 1.6.5.3
   NADH [cytosol] + Ubiquinone-8 [cytosol] + 4.5 H+ [cytosol] ⇌ 3.5 H+ [extracellular space] + Ubiquinol-8 [cytosol] + NAD [cytosol]
   Genes: peg_2243 and peg_2242 and peg_2241 and peg_2240 and peg_2251 and peg_2247 and peg_2246 and peg_2245 and peg_2244 and peg_2250 and peg_2239 and peg_2249 and peg_2248

126. Methyl beta-D-galactoside transport in via proton symport
   H+ [extracellular space] + Methyl beta-D-galactoside [extracellular space] ⇌ Methyl beta-D-galactoside [cytosol] + H+ [cytosol]
   Genes: FILLING

127. L-Threonine phosphate transport in via proton symport
   H+ [extracellular space] + L-Threonine phosphate [extracellular space] ⇌ L-Threonine phosphate [cytosol] + H+ [cytosol]
   Genes: FILLING

128. 2',3'-Cyclic AMP transport in via proton symport
   H+ [extracellular space] + 2',3'-Cyclic AMP [extracellular space] ⇌ 2',3'-Cyclic AMP [cytosol] + H+ [cytosol]
   Genes: FILLING

129. ydroxyphenylacetate transport in via proton symporter
   H+ [extracellular space] + 4-Hydroxyphenylacetate [extracellular space] ⇌ 4-Hydroxyphenylacetate [cytosol] + H+ [cytosol]
   Genes: FILLING

130. 2',3'-Cyclic CMP transport in via proton symport
   H+ [extracellular space] + 2',3'-Cyclic CMP [extracellular space] ⇌ 2',3'-Cyclic CMP [cytosol] + H+ [cytosol]
   Genes: FILLING

131. 2',3'-Cyclic UMP transport in via proton symport
   H+ [extracellular space] + 2',3'-Cyclic UMP [extracellular space] ⇌ 2',3'-Cyclic UMP [cytosol] + H+ [cytosol]
   Genes: FILLING

132. Uridine 2'-phosphate transport in via proton symport
   H+ [extracellular space] + Uridine 2'-phosphate [extracellular space] ⇌ Uridine 2'-phosphate [cytosol] + H+ [cytosol]
   Genes: FILLING

133. Uridine ion-coupled transport
   H+ [extracellular space] + Uridine [extracellular space] ⇌ Uridine [cytosol] + H+ [cytosol]
   Genes: peg_2331 or peg_3005

134. Fe3+-ABC transport, EC 3.6.3.30, 7.2.2.e
   H2O [cytosol] + fe3 [extracellular space] + ATP [cytosol] → Phosphate [cytosol] + fe3 [cytosol] + ADP [cytosol] + H+ [cytosol]
   Genes: UNIVERSAL

135. Uracil ion-coupled transport, EC 2.A.40.-.-
   H+ [extracellular space] + Uracil [extracellular space] ⇌ Uracil [cytosol] + H+ [cytosol]
   Genes: peg_2413

136. Cytidine ion-coupled transport
   H+ [extracellular space] + Cytidine [extracellular space] ⇌ Cytidine [cytosol] + H+ [cytosol]
   Genes: peg_2331 or peg_3005

137. magnesium transport via ABC system, EC 3.6.3.2, 7.2.2.m
   H2O [cytosol] + Mg [extracellular space] + ATP [cytosol] → Phosphate [cytosol] + Mg [cytosol] + ADP [cytosol] + H+ [cytosol]
   Genes: UNIVERSAL

138. L-lactate reversible transport via proton symport
   H+ [extracellular space] + L-Lactate [extracellular space] ⇌ L-Lactate [cytosol] + H+ [cytosol]
   Genes: peg_3568

139. Maltotriose transport via ABC system, EC 3.6.3.18
   H2O [cytosol] + ATP [cytosol] + Amylotriose [extracellular space] → Amylotriose [cytosol] + Phosphate [cytosol] + ADP [cytosol] + H+ [cytosol]
   Genes: peg_4066 and peg_4067 and peg_4068 and peg_4069 and peg_4065

140. MAN1P transport in/out via proton symport
   H+ [extracellular space] + D-Mannose1-phosphate [extracellular space] ⇌ D-Mannose1-phosphate [cytosol] + H+ [cytosol]
   Genes: FILLING

141. transport of 4-hydroxybenzyl alcohol [extraorganism-cytosol](passive)
   4-Hydroxy-benzylalcohol [extracellular space] ⇌ 4-Hydroxy-benzylalcohol [cytosol]
   Genes: GAP

Subsystem: Transport